Pentose and glucuronate interconversions in Bacillus amyloliquefaciens TA208
Subsystem of Path2Models BMID000000140273, a genome-scale metabolic model of Bacillus amyloliquefaciens TA208. It holds 13 reactions and 13 genes.
The model assigns no subsystems; reactions are grouped by the KEGG pathway of their KEGG reaction, so a group may be only a fragment of its pathway. Arrows are two-way because the pipeline did not curate directions.

1. D-Ribulose-5-phosphate 3-epimerase, EC 5.1.3.1
   D-xylulose 5-phosphate(2-) <=> D-ribulose 5-phosphate(2-)  (intracellular)
   Genes: BAMTA208_09250
   KEGG R01529

2. ATP:D-ribulose 5-phosphotransferase, EC 2.7.1.16, 2.7.1.47
   H(+) + D-ribulose 5-phosphate(2-) + ADP <=> ATP + D-Ribulose  (intracellular)
   Genes: BAMTA208_14145
   KEGG R01526

3. L-Arabinose aldose-ketose-isomerase, EC 5.3.1.4
   L-arabinopyranose <=> L-Ribulose  (intracellular)
   Genes: BAMTA208_14150
   KEGG R01761

4. ATP:L-ribulose 5-phosphotransferase, EC 2.7.1.16
   H(+) + ADP + L-ribulose 5-phosphate(2-) <=> L-Ribulose + ATP  (intracellular)
   Genes: BAMTA208_14145
   KEGG R02439

5. L-ribulose-5-phosphate 4-epimerase, EC 5.1.3.4
   D-xylulose 5-phosphate(2-) <=> L-ribulose 5-phosphate(2-)  (intracellular)
   Genes: BAMTA208_14140
   KEGG R05850

6. ATP:D-xylulose 5-phosphotransferase, EC 2.7.1.17
   H(+) + D-xylulose 5-phosphate(2-) + ADP <=> ATP + D-Xylulose  (intracellular)
   Genes: BAMTA208_08335
   KEGG R01639

7. D-xylose aldose-ketose-isomerase, EC 5.3.1.5
   D-xylose <=> D-Xylulose  (intracellular)
   Genes: BAMTA208_08340
   KEGG R01432

8. UTP:alpha-D-glucose-1-phosphate uridylyltransferase, EC 2.7.7.9
   H(+) + diphosphate(3-) + UDP-D-glucose(2-) <=> H(+) + UTP (3-) + alpha-D-glucose 1-phosphate(2-)  (intracellular)
   Genes: BAMTA208_07875 or BAMTA208_18060
   KEGG R00289

9. UDP-glucose:NAD+ 6-oxidoreductase, EC 1.1.1.22
   H2O + UDP-D-glucose(2-) + 2 NAD(+) <=> 3 H(+) + 2 NADH(2-) + UDP-alpha-D-glucuronate(3-)  (intracellular)
   Genes: BAMTA208_18015 or BAMTA208_18350
   KEGG R00286

10. D-glucuronate aldose-ketose-isomerase, EC 5.3.1.12
   D-glucopyranuronate <=> D-fructuronate  (intracellular)
   Genes: BAMTA208_10990
   KEGG R01482

11. D-altronate hydro-lyase (2-dehydro-3-deoxy-D-gluconate-forming), EC 4.2.1.7
   H2O + 2-dehydro-3-deoxy-D-gluconate <=> D-altronate  (intracellular)
   Genes: BAMTA208_10975
   KEGG R01540

12. D-Galacturonate aldose-ketose-isomerase, EC 5.3.1.12
   D-Tagaturonate <=> alpha-D-galacturonate  (intracellular)
   Genes: BAMTA208_10990
   KEGG R01983

13. (1->4)-alpha-D-galacturonan reducing-end-disaccharide-lyase, EC 4.2.2.2, 4.2.2.9
   4-(4-deoxy-alpha-D-gluc-4-enuronosyl)-D-galacturonate + Pectate <=> Pectate  (intracellular)
   Genes: BAMTA208_03390
   KEGG R02361

Genes: BAMTA208_09250, BAMTA208_14150, BAMTA208_14145, BAMTA208_14140, BAMTA208_08335, BAMTA208_08340, BAMTA208_07875, BAMTA208_18060, BAMTA208_18015, BAMTA208_18350, BAMTA208_10990, BAMTA208_10975, BAMTA208_03390